One subsystem of Lactobacillus brevis subsp. gravesensis ATCC 27305 (Tjmoutinho/Lactobacillus), a genome-scale metabolic model of Levilactobacillus brevis subsp. gravesensis: 4 reactions and 3 genes.
The model file names no subsystems; reactions are grouped by the subsystem or pathway that their identifiers have in BiGG, VMH, KEGG or MetaCyc, so a group may be only a fragment of its pathway.

reaction | equation | compartment | EC | gene rule | PMID
L-3-Aminobutyryl-CoA ammonia-lyase | L-3-Aminobutyryl-CoA <-> NH3 + H+ + Crotonyl-CoA | cytosol | 4.3.1.14 | 525310_._3_._peg_._1043 | -
6-Amino-2-oxohexanoate cyclation | 2-Oxo-6-aminocaproate -> H2O + H+ + delta1-Piperideine-2-carboxylate | cytosol | - | - | -
D-2,6-Diaminohexanoic acid 5,6-aminomutase | D-Lysine <-> 2,5-Diaminohexanoate | cytosol | 5.4.3.4 | 525310_._3_._peg_._1242 | -
N2-(D-1-carboxylethyl)-L-lysine:NADP+ oxidoreductase (L-lysine-forming) | H2O + NADP + Lysopine <-> NADPH + Pyruvate + L-Lysine + H+ | cytosol | 1.5.1.16 | 525310_._3_._peg_._2621 | -

Genes: 525310_._3_._peg_._1043, 525310_._3_._peg_._1242, 525310_._3_._peg_._2621

Subsystem: Lysine degradation